A KEGG organism pathway
Organism: Dokdonia sp. MED134 (Prokaryotes > Bacteria > Bacteroidota > Dokdonia)
Genes are placed on KEGG's reference pathway by orthology. The organism may not use every step.

## Reaction sequence 1 (genes listed for only part of it)
Step 1: Acetyl-CoA => Pyruvate. Reaction R01196 or R10866. No gene is listed for this step.
Step 2: Pyruvate => Phosphoenolpyruvate. Reaction R00199 or R00206. No gene is listed for this step.
Step 3: Phosphoenolpyruvate => Oxaloacetate. Orthophosphate + Oxaloacetate <=> H2O + Phosphoenolpyruvate + CO2 (R00345, EC 4.1.1.31). Catalysed by phosphoenolpyruvate carboxylase: ppc (MED134_06089).
- Alternative to steps 2-3: Pyruvate => Oxaloacetate. ATP + Pyruvate + HCO3- <=> ADP + Orthophosphate + Oxaloacetate (R00344, EC 6.4.1.1). Catalysed by pyruvate carboxylase: pyc (MED134_06244).
Step 4: Oxaloacetate => (S)-Malate. (S)-Malate + NAD+ <=> Oxaloacetate + NADH + H+ (R00342, EC 1.1.1.37). Catalysed by malate dehydrogenase: mdh (MED134_12971).
Step 5: (S)-Malate <=> Fumarate. (S)-Malate <=> Fumarate + H2O (R01082, EC 4.2.1.2). Catalysed by fumarate hydratase, class II: fumC (MED134_07134).
Step 6: Fumarate <=> Succinate. Quinone + Succinate <=> Hydroquinone + Fumarate (R02164, EC 1.3.5.1). Catalysed by succinate dehydrogenase flavoprotein subunit: sdhA (MED134_11155); succinate dehydrogenase iron-sulfur subunit: sdhB (MED134_11160); succinate dehydrogenase cytochrome b subunit: sdhC (MED134_11150).
Step 7: Succinate => Succinyl-CoA. ATP + Succinate + CoA <=> ADP + Orthophosphate + Succinyl-CoA (R00405, EC 6.2.1.5). Catalysed by succinyl-CoA synthetase alpha subunit: sucD (MED134_04839); succinyl-CoA synthetase beta subunit: sucC (MED134_13701).
Step 8: Succinyl-CoA => 2-Oxoglutarate. Reaction R01197. No gene is listed for this step.
Step 9: 2-Oxoglutarate => Isocitrate. Isocitrate + NADP+ <=> 2-Oxoglutarate + CO2 + NADPH + H+ (R00267, EC 1.1.1.42). Catalysed by isocitrate dehydrogenase: icd (MED134_14141).
Step 10: Isocitrate => cis-Aconitate. Isocitrate <=> cis-Aconitate + H2O (R01900, EC 4.2.1.3). Catalysed by aconitate hydratase A / 2-methylisocitrate dehydratase: MED134_06534.
Step 11: cis-Aconitate => Citrate. Citrate <=> cis-Aconitate + H2O (R01325, EC 4.2.1.3). Catalysed by aconitate hydratase A / 2-methylisocitrate dehydratase: MED134_06534.
Step 12: Citrate => (3S)-Citryl-CoA. Reaction R01322. No gene is listed for this step.
Step 13: (3S)-Citryl-CoA => Oxaloacetate + Acetyl-CoA. Reaction R00354. No gene is listed for this step.

## Further reactions
- Acetyl-CoA => Malonyl-CoA. ATP + Acetyl-CoA + HCO3- <=> ADP + Orthophosphate + Malonyl-CoA (R00742, EC 6.4.1.2). Catalysed by acetyl-CoA carboxylase, biotin carboxylase subunit: accC (MED134_00655); acetyl-CoA carboxylase carboxyl transferase subunit alpha: accA (MED134_01520); acetyl-CoA carboxylase carboxyl transferase subunit beta: accD (MED134_01805); acetyl-CoA carboxylase biotin carboxyl carrier protein: accB (MED134_00650).
- (S)-Methylmalonyl-CoA => (R)-Methylmalonyl-CoA. (R)-Methylmalonyl-CoA <=> (S)-Methylmalonyl-CoA (R02765, EC 5.1.99.1). Catalysed by methylmalonyl-CoA/ethylmalonyl-CoA epimerase: MED134_00615.
- (R)-Methylmalonyl-CoA <=> Succinyl-CoA (R00833, EC 5.4.99.2). Catalysed by methylmalonyl-CoA mutase: MED134_07726, MED134_07736.
- Acetoacetyl-CoA => Acetyl-CoA. 2 Acetyl-CoA <=> CoA + Acetoacetyl-CoA (R00238, EC 2.3.1.9). Catalysed by acetyl-CoA C-acetyltransferase: phbA (MED134_05379).
- 10-Formyltetrahydrofolate => 5,10-Methenyltetrahydrofolate. 5,10-Methenyltetrahydrofolate + H2O <=> 10-Formyltetrahydrofolate + H+ (R01655, EC 3.5.4.9). Catalysed by methylenetetrahydrofolate dehydrogenase (NADP+) / methenyltetrahydrofolate cyclohydrolase: folD (MED134_03884).
- 5,10-Methenyltetrahydrofolate => 5,10-Methylenetetrahydrofolate. 5,10-Methylenetetrahydrofolate + NADP+ <=> 5,10-Methenyltetrahydrofolate + NADPH (R01220, EC 1.5.1.5). Catalysed by methylenetetrahydrofolate dehydrogenase (NADP+) / methenyltetrahydrofolate cyclohydrolase: folD.
- 5,10-Methylenetetrahydrofolate => 5-Methyltetrahydrofolate. 5-Methyltetrahydrofolate + NAD+ <=> 5,10-Methylenetetrahydrofolate + NADH + H+ (R07168, EC 1.5.1.54). Catalysed by methylenetetrahydrofolate reductase (NADH): metF (MED134_00255).
- Acetate => Acetyl-CoA. ATP + Acetate + CoA <=> AMP + Diphosphate + Acetyl-CoA (R00235, EC 6.2.1.1). Catalysed by acetyl-CoA synthetase: acs (MED134_07946).

Name of this pathway: Carbon fixation pathways in prokaryotes - Dokdonia sp. MED134
KEGG pathway dok00720
Class: Metabolism > Energy metabolism
